One subsystem of Path2Models BMID000000140320, a genome-scale metabolic model of Listeria monocytogenes serotype 1/2a (strain 08-5578): 32 reactions and 38 genes.
The model assigns no subsystems; reactions are grouped by the KEGG pathway of their KEGG reaction, so a group may be only a fragment of its pathway. Arrows are two-way because the pipeline did not curate directions.

- ATP + L-aspartate(1-) ⇌ 4-phosphonato-L-aspartic acid(2-) + ADP in the intracellular. ATP:L-aspartate 4-phosphotransferase (EC 2.7.2.4), encoded by LM5578_1308 or LM5578_1577 or LM5578_2573 or MetaCyc_GJ8G_1312_MONOMER or MetaCyc_GJ8G_1580_MONOMER or MetaCyc_GJ8G_2627_MONOMER.
- H(+) + 4-phosphonato-L-aspartic acid(2-) + NADPH ⇌ L-aspartate 4-semialdehyde + NADP(+) + phosphate in the intracellular. L-Aspartate-4-semialdehyde:NADP+ oxidoreductase (phosphorylating) (EC 1.2.1.11), encoded by LM5578_1578 or MetaCyc_GJ8G_1581_MONOMER.
- H(+) + NADH(2-) + L-aspartate 4-semialdehyde ⇌ L-homoserine zwitterion + NAD(+) in the intracellular. L-Homoserine:NAD+ oxidoreductase (EC 1.1.1.3), encoded by LM5578_2742.
- H(+) + L-aspartate 4-semialdehyde + NADPH ⇌ L-homoserine zwitterion + NADP(+) in the intracellular. L-homoserine:NADP+ oxidoreductase (EC 1.1.1.3), encoded by LM5578_2742 or MetaCyc_GJ8G_2797_MONOMER.
- CoA + O-acetyl-L-homoserine zwitterion ⇌ acetyl-CoA(4-) + L-homoserine zwitterion in the intracellular. Acetyl-CoA:L-homoserine O-acetyltransferase (EC 2.3.1.31), encoded by LM5578_0622 or MetaCyc_GJ8G_625_MONOMER.
- CoA + O-acetyl-L-serine zwitterion ⇌ acetyl-CoA(4-) + L-serine in the intracellular. acetyl-CoA:L-serine O-acetyltransferase (EC 2.3.1.30), encoded by LM5578_0280.
- 2-aminoacrylic acid + H2O ⇌ L-serine in the intracellular. L-Serine hydro-lyase (EC 4.3.1.17), encoded by LM5578_2014 or LM5578_2015.
- H(+) + NADH(2-) + 3-mercaptopyruvate ⇌ NAD(+) + 3-Mercaptolactate in the intracellular. 3-Mercaptolactate:NAD+ oxidoreductase (EC 1.1.1.27), encoded by LM5578_1814 or LM5578_2808.
- adenine + 5-S-methyl-5-thio-alpha-D-ribofuranose ⇌ 5'-S-methyl-5'-thioadenosine + H2O in the intracellular. Methylthioadenosine methylthioribohydrolase (EC 3.2.2.16, 3.2.2.9), encoded by LM5578_1638.
- H2O + L-cystathionine dizwitterion ⇌ homocysteine zwitterion + NH4(+) + pyruvate in the intracellular. L-cystathionine L-homocysteine-lyase (deaminating; pyruvate-forming) (EC 4.4.1.8), encoded by LM5578_1826 or LM5578_2569 or MetaCyc_GJ8G_1829_MONOMER.
- homocysteine zwitterion + 5-methyltetrahydropteroyltri-L-glutamate(4-) ⇌ tetrahydropteroyltri-L-glutamate(4-) + L-methionine zwitterion in the intracellular. 5-Methyltetrahydropteroyltri-L-glutamate:L-homocysteine S-methyltransferase (EC 2.1.1.14), encoded by LM5578_1828 or LM5578_1825 or MetaCyc_GJ8G_1831_MONOMER.
- 4-methylthio-2-oxobutanoate + L-glutamate ⇌ 2-oxoglutarate + L-methionine zwitterion in the intracellular. R07396 (EC 2.6.1.2, 2.6.1.42, 2.6.1.5, 2.6.1.57, 2.6.1.6, 2.6.1.73), encoded by LM5578_0332.
- 2-oxoglutarate + L-cysteate(1-) ⇌ 3-sulfonatopyruvate(2-) + L-glutamate in the intracellular. L-cysteate:2-oxoglutarate aminotransferase (EC 2.6.1.1), encoded by LM5578_2098 or MetaCyc_GJ8G_2128_MONOMER or MetaCyc_GJ8G_2491_MONOMER.
- 2-oxoglutarate + 3-sulfino-L-alanine ⇌ 3-sulfinyl-pyruvate + L-glutamate in the intracellular. 3-sulfino-L-alanine:2-oxoglutarate aminotransferase (EC 2.6.1.-, 2.6.1.1), encoded by LM5578_2098.
- 2-oxoglutarate + L-cysteine zwitterion ⇌ 3-mercaptopyruvate + L-glutamate in the intracellular. L-Cysteine:2-oxoglutarate aminotransferase (EC 2.6.1.1, 2.6.1.3), encoded by LM5578_2098.
- 2-oxoglutarate + L-cysteine zwitterion ⇌ 3-mercaptopyruvate + glutamate(1-) in the intracellular. L-cysteine:2-oxoglutarate aminotransferase (EC 2.6.1.1), encoded by LM5578_2098.
- H2O + ATP + L-methionine zwitterion ⇌ diphosphate(3-) + S-adenosyl-L-methionine + phosphate in the intracellular. ATP:L-methionine S-adenosyltransferase (EC 2.5.1.6), encoded by LM5578_1811 or MetaCyc_GJ8G_1814_MONOMER.
- H(+) + S-adenosyl-L-homocysteine + L-methionine zwitterion ⇌ homocysteine zwitterion + S-adenosyl-L-methionine in the intracellular. S-Adenosyl-L-methionine:L-homocysteine S-methyltransferase (EC 2.1.1.-, 2.1.1.10), encoded by LM5578_1825 or LM5578_1828 or MetaCyc_GJ8G_1828_MONOMER.
- homocysteine zwitterion + (S)-4,5-dihydroxypentane-2,3-dione ⇌ S-(5-deoxy-D-ribos-5-yl)-L-homocysteine zwitterion in the intracellular. S-(5-deoxy-D-ribos-5-yl)-L-homocysteine homocysteine-lyase [(4S)-4,5-dihydroxypentan-2,3-dione-forming] (EC 4.4.1.21), encoded by LM5578_1426 or MetaCyc_GJ8G_1431_MONOMER.
- adenine + S-(5-deoxy-D-ribos-5-yl)-L-homocysteine zwitterion ⇌ S-adenosyl-L-homocysteine + H2O in the intracellular. S-Adenosyl-L-homocysteine homocysteinylribohydrolase (EC 3.2.2.9), encoded by LM5578_1638 or MetaCyc_GJ8G_1641_MONOMER.
- O-succinyl-L-homoserinate(1-) + hydrogen sulfide ⇌ homocysteine zwitterion + succinate(2-) in the intracellular. O4-succinyl-L-homoserine:hydrogen sulfide S-(3-amino-3-carboxypropyl)transferase (EC 2.5.1.-, 2.5.1.48, 4.2.99.9), encoded by LM5578_1827.
- H(+) + thioredoxin + trioxidosulfanidosulfate(1-) + O-acetyl-L-homoserine zwitterion ⇌ homocysteine zwitterion + thioredoxin disulfide + acetate + HSO(3)(-) in the intracellular. O-acetyl-L-homoserine acetate-lyase (L-homocysteine forming) (EC 2.5.1.49), encoded by LM5578_1827 or LM5578_0623.
- acetate + L-cysteine zwitterion ⇌ O-acetyl-L-serine zwitterion + hydrogen sulfide in the intracellular. O3-acetyl-L-serine:hydrogen-sulfide 2-amino-2-carboxyethyltransferase (EC 2.5.1.47, 2.5.1.49, 2.5.1.65, 4.2.99.8), encoded by LM5578_2795.
- H2O + L-cysteine zwitterion ⇌ H(+) + NH4(+) + pyruvate + hydrogen sulfide in the intracellular. L-Cysteine hydrogen-sulfide-lyase (deaminating; pyruvate-forming) (EC 4.1.99.1, 4.4.1.1, 4.4.1.8), encoded by LM5578_1826 or LM5578_2569.
- O-acetyl-L-homoserine zwitterion + hydrogen sulfide ⇌ homocysteine zwitterion + acetate in the intracellular. O-acetyl-L-homoserine:hydrogen sulfide S-(3-amino-3-carboxypropyl)transferase (EC 2.5.1.49, 4.2.99.10, 4.2.99.8), encoded by LM5578_0623 or LM5578_1827 or MetaCyc_GJ8G_626_MONOMER.
- H(+) + acetate + L-cystathionine dizwitterion ⇌ L-cysteine zwitterion + O-acetyl-L-homoserine zwitterion in the intracellular. O-Acetyl-L-homoserine succinate-lyase (adding cysteine) (EC 2.5.1.48, 2.5.1.49, 4.2.99.9), encoded by LM5578_1827.
- H(+) + succinate(2-) + L-cystathionine dizwitterion ⇌ L-cysteine zwitterion + O-succinyl-L-homoserinate(1-) in the intracellular. O-Succinyl-L-homoserine succinate-lyase (adding cysteine) (EC 2.5.1.48, 4.2.99.9), encoded by LM5578_1827 or MetaCyc_GJ8G_1829_MONOMER.
- H(+) + H2O + O-succinyl-L-homoserinate(1-) ⇌ 2 H(+) + NH4(+) + 2-oxobutanoate + succinate(2-) in the intracellular. O-Succinyl-L-homoserine succinate-lyase (deaminating; 2-oxobutanoate-forming) (EC 2.5.1.48, 4.2.99.9), encoded by LM5578_1827.
- H2O + L-cystine zwitterion ⇌ NH4(+) + pyruvate + 3-disulfanyl-L-alanine zwitterion in the intracellular. L-Cystine L-Cysteine-lyase (deaminating) (EC 4.4.1.1, 4.4.1.8), encoded by LM5578_1826 or LM5578_2569.
- H2O + dioxygen + L-methionine zwitterion ⇌ NH4(+) + hydrogen peroxide + 4-methylthio-2-oxobutanoate in the intracellular. L-Methionine:oxygen oxidoreductase (deaminating) (EC 1.4.3.2), encoded by LM5578_0332.
- L-methionine zwitterion + (6S)-5,6,7,8-tetrahydrofolate ⇌ homocysteine zwitterion + 5-methyltetrahydrofolate(2-) in the intracellular. 5-Methyltetrahydrofolate:L-homocysteine S-methyltransferase (EC 2.1.1.13, 2.1.1.14), encoded by LM5578_1825 or LM5578_1828.
- homocysteine zwitterion + betaine ⇌ N,N-dimethylglycine zwitterion + L-methionine zwitterion in the intracellular. Trimethylaminoacetate:L-homosysteine S-methyltransferase (EC 2.1.1.5), encoded by LM5578_1825 or LM5578_1828.

Genes: LM5578_1308, LM5578_1577, LM5578_2573, MetaCyc_GJ8G_1312_MONOMER, MetaCyc_GJ8G_1580_MONOMER, MetaCyc_GJ8G_2627_MONOMER, LM5578_1578, MetaCyc_GJ8G_1581_MONOMER, LM5578_2742, MetaCyc_GJ8G_2797_MONOMER, LM5578_0332, LM5578_1638, LM5578_1826, LM5578_2569, MetaCyc_GJ8G_1829_MONOMER, LM5578_1828, LM5578_1825, MetaCyc_GJ8G_1831_MONOMER, LM5578_1811, MetaCyc_GJ8G_1814_MONOMER, MetaCyc_GJ8G_1828_MONOMER, LM5578_1426, MetaCyc_GJ8G_1431_MONOMER, MetaCyc_GJ8G_1641_MONOMER, LM5578_1827, LM5578_2795, LM5578_0280, LM5578_2014, LM5578_2015, LM5578_2098, MetaCyc_GJ8G_2128_MONOMER, MetaCyc_GJ8G_2491_MONOMER, LM5578_1814, LM5578_2808, LM5578_0622, MetaCyc_GJ8G_625_MONOMER, LM5578_0623, MetaCyc_GJ8G_626_MONOMER

Subsystem: Cysteine and methionine metabolism